One subsystem of AGORA2 Desulfovibrio sp 6 1 46AFAA, a genome-scale metabolic model of Desulfovibrio sp 6 1 46AFAA, version 2.01: 5 reactions and 11 genes.

1. Acetoacetyl Coenzyme A:Acetate Coa-Transferase, EC 6.2.1.16
   Acetoacetate + ATP + Coenzyme A => Acetoacetyl-CoA + AMP + Diphosphate  (cytosol)
   Genes: (HMPREF1022_RS06355 or HMPREF1022_RS01960 or HMPREF1022_RS12500 or HMPREF1022_RS00260 or HMPREF1022_RS15400 or HMPREF1022_RS15085) and unknown gene

2. 2-Oxobutanoate formate lyase, EC 2.3.1.54
   2-Oxobutanoate + Coenzyme A => Formate + Propanoyl-CoA  (cytosol)
   Genes: HMPREF1022_RS12970 or HMPREF1022_RS02420

3. Phosphate acetyltransferase, EC 2.3.1.8
   hydrogenphosphate + Propanoyl-CoA => Coenzyme A + Propanoyl phosphate  (cytosol)
   Genes: HMPREF1022_RS10215

4. Propionate kinase, EC 2.7.2.1
   ADP + Propanoyl phosphate <=> ATP + Propionate  (cytosol)
   Genes: HMPREF1022_RS10220

5. Acetate Coenzyme A Ligase (ADP-Forming), EC 6.2.1.13
   ATP + Coenzyme A + Propionate => ADP + hydrogenphosphate + Propanoyl-CoA  (cytosol)
   Genes: unknown gene and HMPREF1022_RS03610

Genes: HMPREF1022_RS06355, HMPREF1022_RS01960, HMPREF1022_RS12500, HMPREF1022_RS00260, HMPREF1022_RS15400, HMPREF1022_RS15085, HMPREF1022_RS03610, HMPREF1022_RS12970, HMPREF1022_RS02420, HMPREF1022_RS10220, HMPREF1022_RS10215

Subsystem: Propanoate metabolism